One subsystem of BPE_RA3 (Devlin-Moyer/macaw), a genome-scale metabolic model of an organism or community that the file does not name: 11 reactions and 19 genes.

- H2O + NAD+ + N6-(L-1,3-Dicarboxypropyl)-L-lysine <=> NADH + 2-Oxoglutarate + L-Lysine + H+ in the system. N6-(L-1,3-Dicarboxypropyl)-L-lysine:NAD+ oxidoreductase (L-lysine-forming) (EC 1.5.1.7), encoded by BP0732.
- 2-Oxoglutarate + L-2-Aminoadipate <=> L-Glutamate + 2-Oxoadipate in the system. L-2-aminoadipate:2-oxoglutarate aminotransferase (EC 2.6.1.39), encoded by BP3685 or BP0559 or BP2599 or BP2580 or BP2292 or BP3156 or BP0412.
- 2-Oxoglutarate + N6-Acetyl-LL-2,6-diaminoheptanedioate <=> L-Glutamate + N-Acetyl-L-2-amino-6-oxopimelate in the system. Acetyl-L,L-diaminopimelate aminotransferase (EC 2.6.1.-), encoded by BP1062.
- 2-Oxoglutarate + N-Succinyl-LL-2,6-diaminoheptanedioate <=> L-Glutamate + N-Succinyl-2-L-amino-6-oxoheptanedioate in the system. N-Succinyl-L-2,6-diaminoheptanedioate:2-oxoglutarate amino-transferase (EC 2.6.1.17), encoded by BP3539 or BP0451 or BP2218.
- 2-Oxoglutarate + LL-2,6-Diaminoheptanedioate <=> H2O + L-Glutamate + 2,3,4,5-Tetrahydrodipicolinate in the system. LL-2,6-diaminoheptanedioate:2-oxoglutarate aminotransferase (EC 2.6.1.83), encoded by BP2785.
- H2O + Succinyl-CoA + 2,3,4,5-Tetrahydrodipicolinate <=> CoA + N-Succinyl-2-L-amino-6-oxoheptanedioate in the system. Succinyl-CoA:2,3,4,5-tetrahydropyridine-2,6-dicarboxylate N-succinyltransferase (EC 2.3.1.117), encoded by BP1764.
- meso-2,6-Diaminoheptanedioate <=> CO2 + L-Lysine in the system. meso-2,6-diaminoheptanedioate carboxy-lyase (L-lysine-forming) (EC 4.1.1.20), encoded by BP3653.
- H2O + N-Succinyl-LL-2,6-diaminoheptanedioate <=> Succinate + LL-2,6-Diaminoheptanedioate in the system. N-Succinyl-LL-2,6-diaminoheptanedioate amidohydrolase (EC 3.5.1.18), encoded by BP1763 or BP3295.
- LL-2,6-Diaminoheptanedioate <=> meso-2,6-Diaminoheptanedioate in the system. LL-2,6-Diaminoheptanedioate 2-epimerase (EC 5.1.1.7), encoded by BP3074.
- ATP + meso-2,6-Diaminoheptanedioate + UDP-N-acetylmuramoyl-L-alanyl-D-glutamate => ADP + Orthophosphate + UDP-N-acetylmuramoyl-L-alanyl-gamma-D-glutamyl-meso-2,6-diaminopimelate in the system. UDP-N-acetylmuramoyl-L-alanyl-D-glutamate:(L)-meso-2,6-diaminoheptanedioate gamma-ligase (ADP-forming); (EC 6.3.2.13), encoded by BP3027.
- ATP + D-Alanyl-D-alanine + UDP-N-acetylmuramoyl-L-alanyl-gamma-D-glutamyl-meso-2,6-diaminopimelate => ADP + Orthophosphate + UDP-N-acetylmuramoyl-L-alanyl-D-glutamyl-6-carboxy-L-lysyl-D-alanyl-D-alanine in the system. UDP-N-acetylmuramoyl-L-alanyl-D-glutamyl-meso-2,6-diaminoheptanedioate:D-alanyl-D-alanine ligase(ADP-forming) (EC 6.3.2.10), encoded by BP3027.

Subsystem: Lysine biosynthesis